Alanine and aspartate metabolism in Bacteroides nov ERR2221375
Subsystem of AGORA2 Bacteroides nov ERR2221375, a genome-scale metabolic model of Bacteroides nov ERR2221375, version 2.01. It holds 10 reactions and 12 genes.

reaction | equation | compartment | EC | gene rule | PMID
ALAD_R: Alanine dehydrogenase (EC 1.4.1.1) | L-alanine + Water + Nicotinamide adenine dinucleotide <-> proton + Nicotinamide adenine dinucleotide - reduced + Ammonium + Pyruvate | cytosol | 1.4.1.1 | ERR2221375.contigs.RAST.CDS.4011 | -
ALAR: Alanine Racemase | L-alanine <-> D-alanine | cytosol | 5.1.1.1 | ERR2221375.contigs.RAST.CDS.2928 | -
ALAALA: D-alanine--D-alanine ligase (EC 6.3.2.4) | 2 D-alanine + ATP -> ADP + D-Alanyl-D-alanine + proton + hydrogenphosphate | cytosol | 6.3.2.4 | - | -
ARGSL: Argininosuccinate Lyase | N(omega)-(L-Arginino)succinate <-> L-arginine + Fumarate | cytosol | 4.3.2.1 | ERR2221375.contigs.RAST.CDS.325 | -
ARGSS: Argininosuccinate Synthase | L-aspartate + ATP + L-citrulline -> AMP + N(omega)-(L-Arginino)succinate + proton + Diphosphate | cytosol | 6.3.4.5 | ERR2221375.contigs.RAST.CDS.347 | -
ASNS1: Asparagine Synthase (Glutamine-Hydrolysing) | L-aspartate + ATP + L-glutamine + Water -> AMP + L-asparagine + L-glutamate + proton + Diphosphate | cytosol | 6.3.5.4 | ERR2221375.contigs.RAST.CDS.814 | -
r0127: L-Asparagine Amidohydrolase / Cyanoamino Acid Metabolism / Nitrogen Metabolism Ec:3.5.1.1 Ec:3.5.1.38 | L-asparagine + Water -> L-aspartate + Ammonium | cytosol | 3.5.1.38 | ERR2221375.contigs.RAST.CDS.2753 | -
ASNS2: asparagine synthetase | L-aspartate + ATP + Ammonium -> AMP + L-asparagine + proton + Diphosphate | cytosol | 6.3.1.1 | ERR2221375.contigs.RAST.CDS.1825 | -
ASPT: L-aspartase | L-aspartate -> Fumarate + Ammonium | cytosol | 4.3.1.1 | ERR2221375.contigs.RAST.CDS.2750 | -
ASPTA: Aspartate Transaminase | 2-Oxoglutarate + L-aspartate <-> L-glutamate + Oxaloacetate | cytosol | 2.6.1.1 | ERR2221375.contigs.RAST.CDS.4445 or ERR2221375.contigs.RAST.CDS.260 or ERR2221375.contigs.RAST.CDS.3929 or ERR2221375.contigs.RAST.CDS.2514 | -